Cardiolipin Biosynthesis CL(16:0/16:0/16:1(11Z)/18:1(11Z)) (SMP0011557, PW012415)

Organism: Saccharomyces cerevisiae
Category: Metabolite Pathway / Metabolic

Summary:
The biosynthesis of cardiolipin (CL) begins in the endoplasmic reticulum. Glycerone phosphate interacts with an NADPH resulting in the release of NADP and glycerol 3-phosphate. Glycerol 3-phosphate reacts with glycerol-3-phosphate O-acyltransferase resulting in the release of 1-acyl-sn-glycerol 3-phosphate (lysophosphatidic acid or LysoPA). The resulting compound reacts with an acyl-CoA via lysophosphatidate acyltransferase, resulting in the release of a phosphatidic acid (PA or 1,2-diacyl-sn-glycerol 3-phosphate). Phosphatidic acid is transported to the mitochondrial outer membrane. Once in, it gets transported into the mitochondrial inner membrane. The phosphatidic acid reacts with cytidine triphosphate through a phosphatidate cytidyltransferase resulting in the release of a CDP-diacylglycerol (CDP-DG). The resulting compound reacts with a glycerol 3-phosphate through a CDP-diacylglycerol-glycerol-3-phosphate 3-phosphatidyltransferase resulting in the release of cytidine monophosphate and phosphatidylglycerophosphate (PGP). PGP reacts with phosphatidylglycerophosphatase GEP4 resulting in the release of phosphatidylglycerol (PG). PG reacts with a CDP-DG through a cardiolipin synthase resulting in the release of CL and cytidine monophosphate. Cardiolipin remodelling begins with the removal of an acyl chain to form 1-monolysocardiolipin (1-MLCL) via the lipase Cld1p. This is followed by the enzyme Taz1p transferring an acyl chain from a phospholipid (e.g. phosphatidylcholine) to reform cardiolipin.

Reactions:
1. Hydrogen Ion + Glycerone phosphate + NADPH => NADP + Glycerol 3-phosphate
2. (2E)-Hexadecenoyl-CoA + Glycerol 3-phosphate => Coenzyme A + 1-palmitoylglycerol 3-phosphate; catalysed by Glycerol-3-phosphate O-acyltransferase (GPT2, SCT1)
3. Palmityl-CoA + 1-palmitoylglycerol 3-phosphate => Coenzyme A + PA(16:0/16:0); catalysed by oleoyl-CoA: lysophosphatidate acyltransferase (LOA1, ALE1, TGL4, SLC1, TGL5)
4. Transport: PA(16:0/16:0) [Mitochondrial Outer Membrane] => PA(16:0/16:0) [Inner Membrane]; transporter: Ups1/Mdm35p heterodimer (UPS1, MDM35)
5. Transport: PA(16:0/16:0) [Endoplasmic Reticulum] => PA(16:0/16:0) [Mitochondrial Outer Membrane]; transporter: ERMES COMPLEX (MMM1, MDM12, MDM10, MDM34)
6. Cytidine triphosphate + Hydrogen Ion + PA(16:0/16:0) => Pyrophosphate + CDP-DG(16:0/16:0); catalysed by Phosphatidate cytidylyltransferase (CDS1, TAM41); EC 2.7.7.41
7. Glycerol 3-phosphate + CDP-DG(16:0/16:0) => Cytidine monophosphate + PGP(16:0/16:0) + Hydrogen Ion; catalysed by CDP-diacylglycerol--glycerol-3-phosphate 3-phosphatidyltransferase (PGS1); EC 2.7.8.5
8. Water + PGP(16:0/16:0) => PG(16:0/16:0) + Phosphate; catalysed by Phosphatidylglycerophosphatase GEP4, mitochondrial (GEP4); EC 3.1.3.27
9. PG(16:0/16:0) + CDP-DG(16:1(11Z)/18:1(11Z)) => Cytidine monophosphate + CL(16:0/16:0/16:1(11Z)/18:1(11Z)) + Hydrogen Ion; catalysed by Cardiolipin synthase (CMP-forming) (CRD1); EC 2.7.8.41
10. CL(16:0/16:0/16:1(11Z)/18:1(11Z)) => CL(16:0/16:0/16:1(11Z)/18:1(11Z)) (the change is not specified)
11. CL(16:0/16:0/16:1(11Z)/18:1(11Z)) => 1-MLCL(0:0/16:0/16:0/16:0); catalysed by lipase Cldp1 (CENPK1137D_3078)
12. 1-MLCL(0:0/16:0/16:0/16:0) => 2-MLCL(16:0/16:0/16:0/0:0)
13. 2-MLCL(16:0/16:0/16:0/0:0) => 2-MLCL(16:0/16:0/16:0/0:0) (the change is not specified)
14. 2-MLCL(16:0/16:0/16:0/0:0) => CL(16:0/16:0/16:1(11Z)/18:1(11Z)); catalysed by transacylase Taz1p (CENPK1137D_1833)

Proteins:
Glycerol-3-phosphate O-acyltransferase 2 (GPT2, P36148); Glycerol-3-phosphate O-acyltransferase 1 (SCT1, P32784); acyl-CoA:lyso-phospholipid acyltransferase (ALE1, Q08548); Probable 1-acyl-sn-glycerol-3-phosphate acyltransferase (SLC1, P33333); Lipase 4 (TGL4, P36165); Lysophosphatidic acid:oleoyl-CoA acyltransferase 1 (LOA1, Q06508); Lipase 5 (TGL5, Q12043); CDP-diacylglycerol--glycerol-3-phosphate 3-phosphatidyltransferase (PGS1, P25578); Phosphatidate cytidylyltransferase, mitochondrial (TAM41, P53230); Phosphatidylglycerophosphatase GEP4, mitochondrial (GEP4, P38812); Protein UPS1, mitochondrial (UPS1, Q05776); Mitochondrial distribution and morphology protein 34 (MDM34, P53083); Phosphatidate cytidylyltransferase (CDS1, P38221); Mitochondrial distribution and morphology protein 35 (MDM35, O60200); Maintenance of mitochondrial morphology protein 1 (MMM1, P41800); Mitochondrial distribution and morphology protein 10 (MDM10, P18409); Mitochondrial distribution and morphology protein 12 (MDM12, Q92328); Cardiolipin synthase (CMP-forming) (CRD1, Q07560); lipase Cldp1 (CENPK1137D_3078, N1P9W4); transacylase Taz1p (CENPK1137D_1833, N1NWI7)

Metabolites:
(2E)-Hexadecenoyl-CoA; 1-MLCL(0:0/16:0/16:0/16:0); 1-palmitoylglycerol 3-phosphate; 2-MLCL(16:0/16:0/16:0/0:0); CDP-DG(16:0/16:0); CDP-DG(16:1(11Z)/18:1(11Z)); CL(16:0/16:0/16:1(11Z)/18:1(11Z)); Coenzyme A; Cytidine monophosphate; Cytidine triphosphate; Glycerol 3-phosphate; Glycerone phosphate; Hydrogen Ion; NADP; NADPH; PA(16:0/16:0); PG(16:0/16:0); PGP(16:0/16:0); Palmityl-CoA; Phosphate; Pyrophosphate; Water

References:
PMID 8196651, PMID 7961476, PMID 15210723, PMID 7476212, PMID 8789261, PMID 9169874, PMID 11544256, PMID 8196765, PMID 24374639, PMID 7608137, PMID 1332308, PMID 8972579, PMID 8203164